# Purine metabolism - Microbacterium sp. PAMC 28756
KEGG pathway mip00230
Organism: Microbacterium sp. PAMC 28756 (Prokaryotes > Bacteria > Actinomycetota > Microbacterium)
Derived from the reference map by orthology, which does not show that the pathway is active here.
Class: Metabolism > Nucleotide metabolism

De novo purine biosynthesis, PRPP + glutamine => IMP (module M00048, complete in this genome):
Step 1: 5-Phospho-alpha-D-ribose 1-diphosphate + L-Glutamine => 5-Phosphoribosylamine. 5-Phosphoribosylamine + Diphosphate + L-Glutamate <=> L-Glutamine + 5-Phospho-alpha-D-ribose 1-diphosphate + H2O (R01072, EC 2.4.2.14). Catalysed by amidophosphoribosyltransferase: AXH82_08750.
Step 2: 5-Phosphoribosylamine => 5'-Phosphoribosylglycinamide. ATP + 5-Phosphoribosylamine + Glycine <=> ADP + Orthophosphate + 5'-Phosphoribosylglycinamide (R04144, EC 6.3.4.13). Catalysed by phosphoribosylamine---glycine ligase: AXH82_08680.
Step 3: 5'-Phosphoribosylglycinamide => 5'-Phosphoribosyl-N-formylglycinamide. 10-Formyltetrahydrofolate + 5'-Phosphoribosylglycinamide <=> Tetrahydrofolate + 5'-Phosphoribosyl-N-formylglycinamide (R04325, EC 2.1.2.2). Catalysed by phosphoribosylglycinamide formyltransferase 1: AXH82_11005.
Step 4: 5'-Phosphoribosyl-N-formylglycinamide => 2-(Formamido)-N1-(5'-phosphoribosyl)acetamidine. ATP + 5'-Phosphoribosyl-N-formylglycinamide + L-Glutamine + H2O <=> ADP + Orthophosphate + 2-(Formamido)-N1-(5'-phosphoribosyl)acetamidine + L-Glutamate (R04463, EC 6.3.5.3). Catalysed by phosphoribosylformylglycinamidine synthase subunit PurS: AXH82_08575; phosphoribosylformylglycinamidine synthase subunit PurQ / glutaminase: AXH82_08570; phosphoribosylformylglycinamidine synthase subunit PurL: AXH82_07960.
Step 5: 2-(Formamido)-N1-(5'-phosphoribosyl)acetamidine => Aminoimidazole ribotide. ATP + 2-(Formamido)-N1-(5'-phosphoribosyl)acetamidine <=> ADP + Orthophosphate + Aminoimidazole ribotide (R04208, EC 6.3.3.1). Catalysed by phosphoribosylformylglycinamidine cyclo-ligase: AXH82_08745.
Step 6: Aminoimidazole ribotide => 5-Carboxyamino-1-(5-phospho-D-ribosyl)imidazole. ATP + Aminoimidazole ribotide + HCO3- <=> ADP + Orthophosphate + 5-Carboxyamino-1-(5-phospho-D-ribosyl)imidazole (R07404, EC 6.3.4.18). Catalysed by 5-(carboxyamino)imidazole ribonucleotide synthase: AXH82_12405.
Step 7: 5-Carboxyamino-1-(5-phospho-D-ribosyl)imidazole <=> 1-(5-Phospho-D-ribosyl)-5-amino-4-imidazolecarboxylate (R07405, EC 5.4.99.18). Catalysed by 5-(carboxyamino)imidazole ribonucleotide mutase: AXH82_12410.
Step 8: 1-(5-Phospho-D-ribosyl)-5-amino-4-imidazolecarboxylate <=> 1-(5'-Phosphoribosyl)-5-amino-4-(N-succinocarboxamide)-imidazole. Reaction R04591. No gene is listed for this step.
Step 9: 1-(5'-Phosphoribosyl)-5-amino-4-(N-succinocarboxamide)-imidazole <=> 1-(5'-Phosphoribosyl)-5-amino-4-imidazolecarboxamide. 1-(5'-Phosphoribosyl)-5-amino-4-(N-succinocarboxamide)-imidazole <=> Fumarate + 1-(5'-Phosphoribosyl)-5-amino-4-imidazolecarboxamide (R04559, EC 4.3.2.2). Catalysed by adenylosuccinate lyase: AXH82_05925.
Step 10: 1-(5'-Phosphoribosyl)-5-amino-4-imidazolecarboxamide => 1-(5'-Phosphoribosyl)-5-formamido-4-imidazolecarboxamide. 10-Formyltetrahydrofolate + 1-(5'-Phosphoribosyl)-5-amino-4-imidazolecarboxamide <=> Tetrahydrofolate + 1-(5'-Phosphoribosyl)-5-formamido-4-imidazolecarboxamide (R04560, EC 2.1.2.3). Catalysed by phosphoribosylaminoimidazolecarboxamide formyltransferase / IMP cyclohydrolase: purH (AXH82_11010).
Step 11: 1-(5'-Phosphoribosyl)-5-formamido-4-imidazolecarboxamide <=> IMP. IMP + H2O <=> 1-(5'-Phosphoribosyl)-5-formamido-4-imidazolecarboxamide (R01127, EC 3.5.4.10). Catalysed by phosphoribosylaminoimidazolecarboxamide formyltransferase / IMP cyclohydrolase: purH.

Guanine ribonucleotide biosynthesis, IMP => GDP,GTP (module M00050, complete in this genome):
Step 1: IMP => Xanthosine 5'-phosphate. IMP + NAD+ + H2O <=> Xanthosine 5'-phosphate + NADH + H+ (R01130, EC 1.1.1.205). Catalysed by IMP dehydrogenase: AXH82_10770, AXH82_10830.
Step 2: Xanthosine 5'-phosphate => GMP. ATP + Xanthosine 5'-phosphate + Ammonia <=> AMP + Diphosphate + GMP (R01230, EC 6.3.5.2). Catalysed by GMP synthase (glutamine-hydrolysing): guaA (AXH82_10850), AXH82_03285, AXH82_03530, AXH82_16290. Alternatively: ATP + Xanthosine 5'-phosphate + L-Glutamine + H2O <=> AMP + Diphosphate + GMP + L-Glutamate (R01231, EC 6.3.5.2). Catalysed by GMP synthase (glutamine-hydrolysing): guaA, AXH82_03285, AXH82_03530, AXH82_16290.
Step 3: GMP <=> GDP. ATP + GMP <=> ADP + GDP (R00332, EC 2.7.4.8). Catalysed by guanylate kinase: AXH82_14965.
Step 4: GDP <=> GTP. ATP + GDP <=> ADP + GTP (R00330, EC 2.7.4.6). Catalysed by nucleoside-diphosphate kinase: AXH82_16235.

Adenine ribonucleotide biosynthesis, IMP => ADP,ATP (module M00049, complete in this genome):
Step 1: IMP => N6-(1,2-Dicarboxyethyl)-AMP. GTP + IMP + L-Aspartate <=> GDP + Orthophosphate + N6-(1,2-Dicarboxyethyl)-AMP (R01135, EC 6.3.4.4). Catalysed by adenylosuccinate synthase: AXH82_07395.
Step 2: N6-(1,2-Dicarboxyethyl)-AMP => AMP. N6-(1,2-Dicarboxyethyl)-AMP <=> Fumarate + AMP (R01083, EC 4.3.2.2). Catalysed by adenylosuccinate lyase: AXH82_05925.
Step 3: AMP <=> ADP. ATP + AMP <=> 2 ADP (R00127, EC 2.7.4.3). Catalysed by adenylate kinase: AXH82_02885.
Step 4: ADP <=> ATP. ATP + NDP <=> ADP + Nucleoside triphosphate (R00331, EC 2.7.4.6). Catalysed by nucleoside-diphosphate kinase: AXH82_16235.

Deoxyribonucleotide biosynthesis, ADP/GDP/CDP/UDP => dATP/dGTP/dCTP/dUTP (module M00053, complete in this genome):
Step 1: ADP => dADP. dADP + Thioredoxin disulfide + H2O <=> Thioredoxin + ADP (R02017, EC 1.17.4.1). Catalysed by ribonucleoside-diphosphate reductase alpha chain: AXH82_03770; ribonucleoside-diphosphate reductase beta chain: AXH82_03765.
Step 2: dADP <=> dATP. ATP + dADP <=> ADP + dATP (R01137, EC 2.7.4.6). Catalysed by nucleoside-diphosphate kinase: AXH82_16235.
Step 3: New starting compound: GDP => dGDP. dGDP + Thioredoxin disulfide + H2O <=> GDP + Thioredoxin (R02019, EC 1.17.4.1). Catalysed by ribonucleoside-diphosphate reductase alpha chain: AXH82_03770; ribonucleoside-diphosphate reductase beta chain: AXH82_03765.
Step 4: dGDP <=> dGTP. ATP + dGDP <=> ADP + dGTP (R01857, EC 2.7.4.6). Catalysed by nucleoside-diphosphate kinase: AXH82_16235.
Step 5: New starting compound: CDP => dCDP. dCDP + Thioredoxin disulfide + H2O <=> Thioredoxin + CDP (R02024, EC 1.17.4.1). Catalysed by ribonucleoside-diphosphate reductase alpha chain: AXH82_03770; ribonucleoside-diphosphate reductase beta chain: AXH82_03765.
Step 6: dCDP => dCTP. ATP + dCDP <=> ADP + dCTP (R02326, EC 2.7.4.6). Catalysed by nucleoside-diphosphate kinase: AXH82_16235.
Step 7: New starting compound: UDP => dUDP. dUDP + Thioredoxin disulfide + H2O <=> Thioredoxin + UDP (R02018, EC 1.17.4.1). Catalysed by ribonucleoside-diphosphate reductase alpha chain: AXH82_03770; ribonucleoside-diphosphate reductase beta chain: AXH82_03765.
Step 8: dUDP => dUTP. ATP + dUDP <=> ADP + dUTP (R02331, EC 2.7.4.6). Catalysed by nucleoside-diphosphate kinase: AXH82_16235.

Adenine ribonucleotide degradation, AMP => Urate (module M00958, partly present):
Step 1: AMP => IMP. Reaction R00181. No gene is listed for this step.
Step 2: IMP => Inosine. IMP + H2O <=> Inosine + Orthophosphate (R01126, EC 3.1.3.5). Catalysed by 5'-nucleotidase: AXH82_10840; 5'-nucleotidase: AXH82_04860.
Step 3: From the substrate of step 1: AMP => Adenosine. AMP + H2O <=> Adenosine + Orthophosphate (R00183, EC 3.1.3.5). Catalysed by 5'-nucleotidase: AXH82_10840; 5'-nucleotidase: AXH82_04860.
Step 4: Adenosine => Inosine. Adenosine + H2O <=> Inosine + Ammonia (R01560, EC 3.5.4.4). Catalysed by adenosine deaminase: AXH82_00795.
Step 5: Inosine <=> Hypoxanthine. Inosine + Orthophosphate <=> Hypoxanthine + alpha-D-Ribose 1-phosphate (R01863, EC 2.4.2.1). Catalysed by purine-nucleoside phosphorylase: AXH82_00730; purine-nucleoside phosphorylase: AXH82_08320.
Step 6: Hypoxanthine => Xanthine. Reaction R01768 or R01769. No gene is listed for this step.
Step 7: Xanthine => Urate. Reaction R02103 or R02107. No gene is listed for this step.

Guanine ribonucleotide degradation, GMP => Urate (module M00959, partly present):
Step 1: GMP => Guanosine. GMP + H2O <=> Guanosine + Orthophosphate (R01227, EC 3.1.3.5). Catalysed by 5'-nucleotidase: AXH82_10840; 5'-nucleotidase: AXH82_04860.
Step 2: Guanosine <=> Guanine. Guanosine + Orthophosphate <=> Guanine + alpha-D-Ribose 1-phosphate (R02147, EC 2.4.2.1). Catalysed by purine-nucleoside phosphorylase: AXH82_00730; purine-nucleoside phosphorylase: AXH82_08320.
Step 3: Guanine => Xanthine. Reaction R01676. No gene is listed for this step.
Step 4: Xanthine => Urate. Reaction R02103 or R02107. No gene is listed for this step.

Further reactions:
D-Ribose 5-phosphate => 5-Phospho-alpha-D-ribose 1-diphosphate. ATP + D-Ribose 5-phosphate <=> AMP + 5-Phospho-alpha-D-ribose 1-diphosphate (R01049, EC 2.7.6.1). Catalysed by ribose-phosphate pyrophosphokinase: AXH82_00945.
1-(5'-Phosphoribosyl)-5-amino-4-imidazolecarboxamide <=> 5-Amino-4-imidazolecarboxyamide. 1-(5'-Phosphoribosyl)-5-amino-4-imidazolecarboxamide + Diphosphate <=> 5-Amino-4-imidazolecarboxyamide + 5-Phospho-alpha-D-ribose 1-diphosphate (R04378, EC 2.4.2.7). Catalysed by adenine phosphoribosyltransferase: AXH82_08580.
Hypoxanthine => IMP. IMP + Diphosphate <=> Hypoxanthine + 5-Phospho-alpha-D-ribose 1-diphosphate (R01132, EC 2.4.2.8). Catalysed by hypoxanthine phosphoribosyltransferase: AXH82_09410.
Adenine <=> Deoxyadenosine. Deoxyadenosine + Orthophosphate <=> Adenine + 2-Deoxy-D-ribose 1-phosphate (R02557, EC 2.4.2.1). Catalysed by purine-nucleoside phosphorylase: AXH82_00730; purine-nucleoside phosphorylase: AXH82_08320.
dAMP <=> dADP. ATP + dAMP <=> ADP + dADP (R01547, EC 2.7.4.3). Catalysed by adenylate kinase: AXH82_02885.
dAMP <=> Deoxyadenosine. dAMP + H2O <=> Deoxyadenosine + Orthophosphate (R02088, EC 3.1.3.5). Catalysed by 5'-nucleotidase: AXH82_10840; 5'-nucleotidase: AXH82_04860.
Deoxyadenosine => Deoxyinosine. Deoxyadenosine + H2O <=> Deoxyinosine + Ammonia (R02556, EC 3.5.4.4). Catalysed by adenosine deaminase: AXH82_00795.
Deoxyinosine <=> Hypoxanthine. Deoxyinosine + Orthophosphate <=> Hypoxanthine + 2-Deoxy-D-ribose 1-phosphate (R02748, EC 2.4.2.1). Catalysed by purine-nucleoside phosphorylase: AXH82_00730; purine-nucleoside phosphorylase: AXH82_08320.
AMP <=> Adenine. AMP + Diphosphate <=> Adenine + 5-Phospho-alpha-D-ribose 1-diphosphate (R00190, EC 2.4.2.7). Catalysed by adenine phosphoribosyltransferase: AXH82_08580.
Inosine => Hypoxanthine. Inosine + H2O <=> Hypoxanthine + D-Ribose (R01770, EC 3.2.2.2). Catalysed by inosine/uridine nucleosidase: AXH82_06920.
Adenosine <=> Adenine. Adenosine + Orthophosphate <=> Adenine + alpha-D-Ribose 1-phosphate (R01561, EC 2.4.2.1). Catalysed by purine-nucleoside phosphorylase: AXH82_00730; purine-nucleoside phosphorylase: AXH82_08320.
Xanthine => Xanthosine 5'-phosphate. Xanthosine 5'-phosphate + Diphosphate <=> Xanthine + 5-Phospho-alpha-D-ribose 1-diphosphate (R02142, EC 2.4.2.8). Catalysed by hypoxanthine phosphoribosyltransferase: AXH82_09410.
Xanthosine 5'-phosphate => Xanthosine. Xanthosine 5'-phosphate + H2O <=> Xanthosine + Orthophosphate (R02719, EC 3.1.3.5). Catalysed by 5'-nucleotidase: AXH82_10840; 5'-nucleotidase: AXH82_04860.
Xanthosine <=> Xanthine. Xanthosine + Orthophosphate <=> Xanthine + alpha-D-Ribose 1-phosphate (R02297, EC 2.4.2.1). Catalysed by purine-nucleoside phosphorylase: AXH82_00730; purine-nucleoside phosphorylase: AXH82_08320.
(S)-Ureidoglycolate <=> Urea + Glyoxylate. (S)-Ureidoglycolate <=> Glyoxylate + Urea (R00776, EC 4.3.2.3). Catalysed by ureidoglycolate lyase: AXH82_13415.
ADP => P1,P4-Bis(5'-adenosyl)tetraphosphate. ADP + ATP <=> Orthophosphate + P1,P4-Bis(5'-adenosyl)tetraphosphate (R00126, EC 2.7.7.53). Catalysed by ATP adenylyltransferase: AXH82_15175.
3',5'-Cyclic AMP => AMP. 3',5'-Cyclic AMP + H2O <=> AMP (R00191, EC 3.1.4.53). Catalysed by 3',5'-cyclic-AMP phosphodiesterase: AXH82_08095, AXH82_02180.
GMP => IMP. IMP + Ammonia + NADP+ <=> GMP + NADPH + H+ (R01134, EC 1.7.1.7). Catalysed by GMP reductase: AXH82_12765.
Guanine => GMP. GMP + Diphosphate <=> Guanine + 5-Phospho-alpha-D-ribose 1-diphosphate (R01229, EC 2.4.2.8). Catalysed by hypoxanthine phosphoribosyltransferase: AXH82_09410.
dGTP => dGMP. dGTP + H2O <=> dGMP + Diphosphate (R01855, EC 3.6.1.-). Catalysed by XTP/dITP diphosphohydrolase: AXH82_00635.
dGMP <=> Deoxyguanosine. dGMP + H2O <=> Deoxyguanosine + Orthophosphate (R01968, EC 3.1.3.5). Catalysed by 5'-nucleotidase: AXH82_10840; 5'-nucleotidase: AXH82_04860.
dGMP <=> dGDP. ATP + dGMP <=> ADP + dGDP (R02090, EC 2.7.4.8). Catalysed by guanylate kinase: AXH82_14965.
N6-Succino-2-amino-2'-deoxyadenylate => dZMP. N6-Succino-2-amino-2'-deoxyadenylate <=> dZMP + Fumarate (R12851, EC 4.3.2.2). Catalysed by adenylosuccinate lyase: AXH82_05925.
dZMP => dZDP. dZMP + ATP <=> dZDP + ADP (R12852, EC 2.7.4.8). Catalysed by guanylate kinase: AXH82_14965.
dZDP => dZTP. dZDP + ATP <=> dZTP + ADP (R12853, EC 2.7.4.6). Catalysed by nucleoside-diphosphate kinase: AXH82_16235.
Deoxyguanosine <=> Guanine. Deoxyguanosine + Orthophosphate <=> Guanine + 2-Deoxy-D-ribose 1-phosphate (R01969, EC 2.4.2.1). Catalysed by purine-nucleoside phosphorylase: AXH82_00730; purine-nucleoside phosphorylase: AXH82_08320.
dGTP => Deoxyguanosine. dGTP + H2O <=> Deoxyguanosine + Triphosphate (R01856, EC 3.1.5.1). Catalysed by dGTPase: AXH82_15900.
GTP => Guanosine 3'-diphosphate 5'-triphosphate. ATP + GTP <=> AMP + Guanosine 3'-diphosphate 5'-triphosphate (R00429, EC 2.7.6.5). Catalysed by GTP diphosphokinase / guanosine-3',5'-bis(diphosphate) 3'-diphosphatase: AXH82_15115; GTP pyrophosphokinase: AXH82_08475.
Guanosine 3'-diphosphate 5'-triphosphate <=> Guanosine 3',5'-bis(diphosphate). Guanosine 3'-diphosphate 5'-triphosphate + H2O <=> Guanosine 3',5'-bis(diphosphate) + Orthophosphate (R03409, EC 3.6.1.11, 3.6.1.40). Catalysed by exopolyphosphatase / guanosine-5'-triphosphate,3'-diphosphate pyrophosphatase: AXH82_10480.
Guanosine 3',5'-bis(diphosphate) <=> GDP. Guanosine 3',5'-bis(diphosphate) + H2O <=> GDP + Diphosphate (R00336, EC 3.1.7.2). Catalysed by GTP diphosphokinase / guanosine-3',5'-bis(diphosphate) 3'-diphosphatase: AXH82_15115.
IDP <=> ITP. ATP + IDP <=> ADP + ITP (R00722, EC 2.7.4.6). Catalysed by nucleoside-diphosphate kinase: AXH82_16235.
ITP => IMP. ITP + H2O <=> IMP + Diphosphate (R00720, EC 3.6.1.66). Catalysed by XTP/dITP diphosphohydrolase: AXH82_00635.
alpha-D-Ribose 1-phosphate <=> D-Ribose 5-phosphate (R01057, EC 5.4.2.2). Catalysed by phosphoglucomutase: AXH82_04035.
XTP => Xanthosine 5'-phosphate. XTP + H2O <=> Xanthosine 5'-phosphate + Diphosphate (R02720, EC 3.6.1.66). Catalysed by XTP/dITP diphosphohydrolase: AXH82_00635.
dIDP <=> dITP. ATP + dIDP <=> ADP + dITP (R03530, EC 2.7.4.6). Catalysed by nucleoside-diphosphate kinase: AXH82_16235.
dITP => 2'-Deoxyinosine 5'-phosphate. dITP + H2O <=> 2'-Deoxyinosine 5'-phosphate + Diphosphate (R03531, EC 3.6.1.66). Catalysed by XTP/dITP diphosphohydrolase: AXH82_00635.
Adenylyl sulfate => P1,P4-Bis(5'-adenosyl)tetraphosphate. Adenylyl sulfate + ATP <=> Sulfate + P1,P4-Bis(5'-adenosyl)tetraphosphate (R01618, EC 2.7.7.53). Catalysed by ATP adenylyltransferase: AXH82_15175.

Modules complete in this genome:
De novo purine biosynthesis, PRPP + glutamine => IMP (M00048)
Adenine ribonucleotide biosynthesis, IMP => ADP,ATP (M00049)
Guanine ribonucleotide biosynthesis, IMP => GDP,GTP (M00050)
Deoxyribonucleotide biosynthesis, ADP/GDP/CDP/UDP => dATP/dGTP/dCTP/dUTP (M00053)
PRPP biosynthesis, ribose-5P => PRPP (M00005)
